AGORA2 Escherichia coli 2872800: Fluorobenzoate degradation
Organism: Escherichia coli 2872800
3 reactions and 1 gene.

1. 3-fluorocyclohexadiene-cis,cis-1,2-diol-1-carboxylate:NAD+oxidoreductase (decarboxylating)
   3-Fluorocyclohexadiene-cis,cis-1,2-diol-1-carboxylate + NAD+ -> 3-Fluorocatechol + CO2 + NADH  (cytosol)
   Genes: WP_000347652.1

2. 4-fluorocyclohexadiene-cis,cis-1,2-diol-1-carboxylate:NAD+oxidoreductase (decarboxylating)
   4-Fluorocyclohexadiene-cis,cis-1,2-diol-1-carboxylate + NAD+ <-> 4-Fluorocatechol + CO2 + NADH  (cytosol)
   Genes: WP_000347652.1

3. 5-Fluorocyclohexadiene-cis,cis-1,2-diol-1-carboxylate:NAD+oxidoreductase (decarboxylating)
   5-Fluorocyclohexadiene-cis,cis-1,2-diol-1-carboxylate + NAD+ <-> 4-Fluorocatechol + CO2 + NADH  (cytosol)
   Genes: WP_000347652.1